Generated by homology with MetaCyc database (JunGeng/Microbiota-D3): glycolysis IV (plant cytosol)
Organism: Bacteroides caccae
9 reactions and 11 genes.

1. 6-phosphofructokinase;6-phosphofructose kinase, EC 2.7.1.11
   ATP + beta-D-fructofuranose 6-phosphate -> ADP + beta-D-fructose 1,6-bisphosphate + H+  (system)
   Genes: WP_005676979.1 or WP_005678872.1

2. fructose-bisphosphate aldolase;fructose-1,6-bisphosphate aldolase;D-fructose-1,6-bisphosphate D-glyceraldehyde-3-phosphate-lyase (glycerone-phosphate-forming);fructose bisphosphate aldolase;D-fructose 1,6-bisphosphate aldolase, EC 4.1.2.13
   beta-D-fructose 1,6-bisphosphate <-> glycerone phosphate + D-glyceraldehyde 3-phosphate  (system)
   Genes: WP_005678472.1

3. triose phosphate isomerase;D-glyceraldehyde-3-phosphate aldose-ketose-isomerase;triosephosphate isomerase;triose-phosphate isomerase, EC 5.3.1.1
   D-glyceraldehyde 3-phosphate <-> glycerone phosphate  (system)
   Genes: WP_005677049.1

4. glyceraldehyde-3-phosphate dehydrogenase;NAD-dependent glyceraldehyde-3-phosphate dehydrogenase;NAD+-dependent glyceraldehyde-3-phosphate dehydrogenase;glyceraldehyde 3-phosphate dehydrogenase, EC 1.2.1.12
   D-glyceraldehyde 3-phosphate + NAD+ + phosphate <-> 3-phospho-D-glyceroyl-phosphate + NADH + H+  (system)
   Genes: WP_005677376.1

5. phosphoglycerate kinase;3-phosphoglycerate kinase, EC 2.7.2.3
   ATP + 3-phospho-D-glycerate <-> ADP + 3-phospho-D-glyceroyl-phosphate  (system)
   Genes: WP_005678423.1

6. diphosphate:fructose-6-phosphate 1-phosphotransferase;diphosphatemdashfructose-6-phosphate 1-phosphotransferase, EC 2.7.1.90
   beta-D-fructofuranose 6-phosphate + diphosphate <-> beta-D-fructose 1,6-bisphosphate + H+ + phosphate  (system)
   Genes: WP_005677832.1

7. 2,3-bisphosphoglycerate-independent phosphoglycerate mutase;2,3-bisphosphoglycerate-dependent phosphoglycerate mutase;cofactor-independent phosphoglycerate mutase, EC 5.4.2.12
   2-phospho-D-glycerate <-> 3-phospho-D-glycerate  (system)
   Genes: WP_005677100.1 or WP_005679249.1

8. enolase;phosphoglycerate enolase;phosphopyruvate hydratase, EC 4.2.1.11
   2-phospho-D-glycerate <-> phosphoenolpyruvate + H2O  (system)
   Genes: WP_005677550.1

9. pyruvate kinase, EC 2.7.1.40
   ADP + phosphoenolpyruvate + H+ -> ATP + pyruvate  (system)
   Genes: WP_005675228.1

Genes: WP_005677376.1, WP_005678472.1, WP_005676979.1, WP_005678872.1, WP_005677100.1, WP_005679249.1, WP_005677550.1, WP_005677832.1, WP_005677049.1, WP_005678423.1, WP_005675228.1